output_orthofinder_from_HS (PaulineGHG/aucomana): ppGpp biosynthesis
Organism: an organism or community that the file does not name
6 reactions and 4 genes.

- GDP + ATP => ADP + GTP in the cytosol. nucleoside diphosphate kinase, encoded by LF82_1474.
- ATP + GDP => AMP + ppGpp + H+ in the cytosol. GTP diphosphokinase, encoded by LF82_1845.
- ppGpp + H2O => diphosphate + GDP in the cytosol. guanosine-3',5'-bis(diphosphate) 3'-diphosphatase, encoded by LF82_2165.
- ATP + GTP => pppGpp + AMP + H+ in the cytosol. GTP diphosphokinase, encoded by LF82_1845.
- H2O + pppGpp => ppGpp + H+ + phosphate in the cytosol. guanosine-5'-triphosphate,3'-diphosphate diphosphatase, encoded by LF82_0918.
- pppGpp + H2O => GTP + diphosphate in the cytosol. guanosine-3',5'-bis(diphosphate) 3'-diphosphatase, encoded by LF82_2165.